Methane metabolism in Treponema pallidum subsp. pallidum
Subsystem of 161.90 (emmamglass/PATHGENN), a genome-scale metabolic model of Treponema pallidum subsp. pallidum. It holds 3 reactions and 3 genes.
The model file names no subsystems; reactions are grouped by the subsystem or pathway that their identifiers have in BiGG, VMH, KEGG or MetaCyc, so a group may be only a fragment of its pathway.
The model names genes by KEGG entries, such as fnc:HMPREF0946_01282. These are probably homologs, not this organism's own genes.

reaction | equation | compartment | EC | gene rule | PMID
rxn15964_c: 5,10-methylenetetrahydromethanopterin:glycine hydroxymethyltransferase | H4MPT + L-Serine ⇌ 5,10-Methylenetetrahydromethanopterin + H2O + Glycine | cytosol | 2.1.2.-, 2.1.2.1 | fnc:HMPREF0946_01282 or tpw:TPANIC_0329 | -
rxn01048_c: D-Xylulose-5-phosphate:formaldehyde glycolaldehydetransferase | Formaldehyde + D-Xylulose5-phosphate ⇌ Glyceraldehyde3-phosphate + Glycerone | cytosol | 2.2.1.3 | - | -
rxn31335_c: Fructose-Bisphosphate Aldolase, Putative | Glycerone-phosphate + Glyceraldehyde3-phosphate ⇌ D-fructose-1,6-bisphosphate | cytosol | 4.1.2.13 | tpa:TP_0662 | -

Genes: fnc:HMPREF0946_01282, tpw:TPANIC_0329, tpa:TP_0662